Valine, leucine, and isoleucine metabolism in Eubacterium saphenum ATCC 49989
Subsystem of Eubacterium saphenum ATCC 49989 (cgj-tang/MAMBO_MCMC_run), a genome-scale metabolic model of Eubacterium saphenum ATCC 49989. It holds 3 reactions and 3 genes.
The model file names no subsystems; reactions are grouped by the subsystem or pathway that their identifiers have in BiGG, VMH, KEGG or MetaCyc, so a group may be only a fragment of its pathway.

reaction | equation | compartment | EC | gene rule | PMID
acyl-CoA dehydrogenase (Isobutiryl-CoA) | 2 isobutyryl-CoA(4-) + O2 -> 2 2-Methylprop-2-enoyl-CoA + 2 H2O | cytosol | 1.3.8.1 | g.2572.peg.872 | -
L-leucine:NAD+ oxidoreductase(deaminating) | H2O + L-leucine + NAD+ <-> 4-methyl-2-oxopentanoate + H+ + NADH + Ammonium | cytosol | 1.4.1.9 | Unknown | -
3-oxoacid CoA-transferase (Succinyl-CoA: acetoacetate) | acetoacetate + Succinyl-CoA <-> Acetoacetyl-CoA + Succinate | cytosol | 2.8.3.5 | g.2572.peg.120 and Unknown | -

Genes: g.2572.peg.872, Unknown, g.2572.peg.120